SRR9205695.asm1 (Gibbons-Lab/2021_microbiome_course_data): Valine, leucine and isoleucine degradation
Organism: an organism or community that the file does not name
6 reactions and 3 genes.
The model file names no subsystems; reactions are grouped by the subsystem or pathway that their identifiers have in BiGG, VMH, KEGG or MetaCyc, so a group may be only a fragment of its pathway.

reaction | equation | compartment | EC | gene rule | PMID
2 Methylprop 2 enoyl CoA  2 Methylbut 2 enoyl CoA | Trans-2-Methylbut-2-enoyl-CoA + H2O → (S)-3-Hydroxy-2-methylbutyryl-CoA | cytosol | 4.2.1.17 | - | -
3 hydroxyacyl CoA dehydrogenase  2 Methylacetoacetyl CoA | (S)-3-Hydroxy-2-methylbutyryl-CoA + Nicotinamide adenine dinucleotide ⇌ 2-Methyl-3-acetoacetyl-CoA + H+ + Nicotinamide adenine dinucleotide - reduced | cytosol | 1.1.1.178, 1.1.1.35 | k141_52_57 | -
2-Methylacetyl-CoA thiolase | 2-Methyl-3-acetoacetyl-CoA + Coenzyme A → Acetyl-CoA + Propanoyl-CoA | cytosol | 2.3.1.16, 2.3.1.9 | - | -
2-oxoisovalerate dehydrogenase (acylating; 4-methyl-2-oxopentaoate) | 4-Methyl-2-oxopentanoate + Coenzyme A + Nicotinamide adenine dinucleotide ⇌ CO2 + Isovaleryl-CoA + Nicotinamide adenine dinucleotide - reduced | cytosol | 1.2.1.25 | k141_37_171 or k141_9_1 | -
2-oxoisovalerate dehydrogenase (acylating; 3-methyl-2-oxobutanoate) | 3-Methyl-2-oxobutanoate + Coenzyme A + Nicotinamide adenine dinucleotide → CO2 + Isobutyryl-CoA + Nicotinamide adenine dinucleotide - reduced | cytosol | 1.2.1.25 | k141_37_171 or k141_9_1 | -
2-oxoisovalerate dehydrogenase (acylating; 3-methyl-2-oxopentanoate) | (S)-3-Methyl-2-oxopentanoate + Coenzyme A + Nicotinamide adenine dinucleotide → 2-Methylbutanoyl-CoA + CO2 + Nicotinamide adenine dinucleotide - reduced | cytosol | 1.2.1.25 | k141_37_171 or k141_9_1 | -